# Pentose phosphate pathway - Acidithiobacillus sp. M4-SHS-6
KEGG pathway acms00030
Organism: Acidithiobacillus sp. M4-SHS-6 (Prokaryotes > Bacteria > other Pseudomonadota > Acidithiobacillus)
Projected from a reference pathway through KEGG orthologs, so not all of it need apply to this organism.
Only part of this genome's gene assignments is listed here.
Class: Metabolism > Carbohydrate metabolism

## Pentose phosphate pathway, oxidative phase, glucose-6P => ribulose-5P (module M00006, complete in this genome)
1. beta-D-Glucose 6-phosphate => D-Glucono-1,5-lactone 6-phosphate. beta-D-Glucose 6-phosphate + NADP+ <=> D-Glucono-1,5-lactone 6-phosphate + NADPH + H+ (R02736, EC 1.1.1.363, 1.1.1.49). Catalysed by glucose-6-phosphate 1-dehydrogenase: zwf (ACJU26_05125). Alternatively: beta-D-Glucose 6-phosphate + NAD+ <=> D-Glucono-1,5-lactone 6-phosphate + NADH + H+ (R10907, EC 1.1.1.363). Catalysed by glucose-6-phosphate 1-dehydrogenase: zwf.
2. D-Glucono-1,5-lactone 6-phosphate => 6-Phospho-D-gluconate. D-Glucono-1,5-lactone 6-phosphate + H2O <=> 6-Phospho-D-gluconate (R02035, EC 3.1.1.31). Catalysed by 6-phosphogluconolactonase: pgl (ACJU26_13540).
3. 6-Phospho-D-gluconate => D-Ribulose 5-phosphate. 6-Phospho-D-gluconate + NADP+ <=> D-Ribulose 5-phosphate + CO2 + NADPH + H+ (R01528, EC 1.1.1.44). Catalysed by 6-phosphogluconate dehydrogenase: gnd (ACJU26_05130). Alternatively: 6-Phospho-D-gluconate + NAD+ <=> D-Ribulose 5-phosphate + CO2 + NADH + H+ (R10221, EC 1.1.1.343). Catalysed by 6-phosphogluconate dehydrogenase: gnd.

## Pentose phosphate pathway, non-oxidative phase, fructose-6P => ribose-5P (module M00007, complete in this genome)
1. D-Fructose 6-phosphate + D-Glyceraldehyde 3-phosphate <=> D-Erythrose 4-phosphate + D-Xylulose 5-phosphate (R01067, EC 2.2.1.1). Catalysed by transketolase: tkt (ACJU26_00750).
2. D-Erythrose 4-phosphate + D-Fructose 6-phosphate <=> Sedoheptulose 7-phosphate + D-Glyceraldehyde 3-phosphate. Sedoheptulose 7-phosphate + D-Glyceraldehyde 3-phosphate <=> D-Erythrose 4-phosphate + D-Fructose 6-phosphate (R08575, EC 2.2.1.2). Catalysed by transaldolase: tal (ACJU26_01955).
3. Sedoheptulose 7-phosphate + D-Glyceraldehyde 3-phosphate <=> D-Ribose 5-phosphate + D-Xylulose 5-phosphate (R01641, EC 2.2.1.1). Catalysed by transketolase: tkt.
4. D-Xylulose 5-phosphate <=> D-Ribulose 5-phosphate. Reaction R01529.
5. D-Ribulose 5-phosphate <=> D-Ribose 5-phosphate. D-Ribose 5-phosphate <=> D-Ribulose 5-phosphate (R01056, EC 5.3.1.6). Catalysed by ribose 5-phosphate isomerase A: rpiA (ACJU26_02890).

## Pentose phosphate pathway (Pentose phosphate cycle) (module M00004, partly present)
1. beta-D-Glucose 6-phosphate => D-Glucono-1,5-lactone 6-phosphate. Reaction R02736 (zwf), as in step 1 of module M00006. Alternatively: Reaction R10907 (zwf), as in step 1 of module M00006.
2. D-Glucono-1,5-lactone 6-phosphate => 6-Phospho-D-gluconate. Reaction R02035 (pgl), as in step 2 of module M00006.
3. 6-Phospho-D-gluconate => D-Ribulose 5-phosphate. Reaction R01528 (gnd), as in step 3 of module M00006. Alternatively: Reaction R10221 (gnd), as in step 3 of module M00006.
4. D-Ribulose 5-phosphate <=> D-Xylulose 5-phosphate. Reaction R01529.
5. From the product of step 3: D-Ribulose 5-phosphate <=> D-Ribose 5-phosphate. Reaction R01056 (rpiA), as in step 5 of module M00007.
6. D-Ribose 5-phosphate + D-Xylulose 5-phosphate <=> Sedoheptulose 7-phosphate + D-Glyceraldehyde 3-phosphate. Reaction R01641 (tkt), as in step 3 of module M00007.
7. Sedoheptulose 7-phosphate + D-Glyceraldehyde 3-phosphate <=> D-Erythrose 4-phosphate + D-Fructose 6-phosphate. Reaction R08575 (tal), as in step 2 of module M00007.
8. D-Erythrose 4-phosphate + D-Xylulose 5-phosphate <=> D-Fructose 6-phosphate + D-Glyceraldehyde 3-phosphate. Reaction R01067 (tkt), as in step 1 of module M00007.
9. D-Fructose 6-phosphate <=> alpha-D-Glucose 6-phosphate. alpha-D-Glucose 6-phosphate <=> D-Fructose 6-phosphate (R13199, EC 5.3.1.9). Catalysed by glucose-6-phosphate isomerase: pgi (ACJU26_01580).
10. alpha-D-Glucose 6-phosphate <=> beta-D-Glucose 6-phosphate (R02739, EC 5.3.1.9). Catalysed by glucose-6-phosphate isomerase: pgi.

## Further reactions
  D-Ribose 5-phosphate <=> 5-Phospho-alpha-D-ribose 1-diphosphate. ATP + D-Ribose 5-phosphate <=> AMP + 5-Phospho-alpha-D-ribose 1-diphosphate (R01049, EC 2.7.6.1). Catalysed by ribose-phosphate pyrophosphokinase: ACJU26_13415.
  D-Fructose 1,6-bisphosphate => D-Fructose 6-phosphate. D-Fructose 1,6-bisphosphate + H2O <=> D-Fructose 6-phosphate + Orthophosphate (R00762, EC 3.1.3.11). Catalysed by fructose-1,6-bisphosphatase II: glpX (ACJU26_00755).
  alpha-D-Glucose 6-phosphate <=> beta-D-Fructose 6-phosphate (R02740, EC 5.3.1.9). Catalysed by glucose-6-phosphate isomerase: pgi.
  D-Ribose <=> D-Ribose 5-phosphate. ATP + D-Ribose <=> ADP + D-Ribose 5-phosphate (R01051, EC 2.7.1.15). Catalysed by ribokinase: ACJU26_15465.
  alpha-D-Ribose 1-phosphate <=> D-Ribose 5-phosphate (R01057, EC 5.4.2.2). Catalysed by phosphoglucomutase: ACJU26_04320.
  Deoxyribose <=> 2-Deoxy-D-ribose 5-phosphate. 2-Deoxy-D-ribose 5-phosphate + ADP <=> Deoxyribose + ATP (R02750, EC 2.7.1.15). Catalysed by ribokinase: ACJU26_15465.

## Modules complete in this genome
  PRPP biosynthesis, ribose-5P => PRPP (M00005)
  Pentose phosphate pathway, oxidative phase, glucose-6P => ribulose-5P (M00006)
  Pentose phosphate pathway, non-oxidative phase, fructose-6P => ribose-5P (M00007)
